One subsystem of KBase model GCF_000194605.1, a genome-scale metabolic model of Fluviicola taffensis DSM 16823: 11 reactions and 10 genes.
The model file names no subsystems; reactions are grouped by the subsystem or pathway that their identifiers have in BiGG, VMH, KEGG or MetaCyc, so a group may be only a fragment of its pathway.

1. L-arginine carboxy-lyase (agmatine-forming), EC 4.1.1.19
   L-Arginine + H+ -> CO2 + Agmatine  (cytosol)
   Genes: FLUTA_RS09690
   KEGG R00566

2. Agmatine amidinohydrolase, EC 3.5.3.11
   H2O + Agmatine -> Urea + Putrescine  (cytosol)
   Genes: FLUTA_RS18195
   KEGG R01157

3. L-Arginine amidinohydrolase, EC 3.5.3.1
   H2O + L-Arginine <-> Ornithine + Urea  (cytosol)
   Genes: FLUTA_RS02600
   KEGG R00551

4. L-Ornithine:2-oxo-acid aminotransferase, EC 2.6.1.13
   2-Oxoglutarate + Ornithine <-> L-Glutamate + L-Glutamate5-semialdehyde  (cytosol)
   Genes: FLUTA_RS20310
   KEGG R00667

5. L-glutamate 5-semialdehyde dehydratase (spontaneous)
   L-Glutamate5-semialdehyde <-> H2O + H+ + 1-Pyrroline-5-carboxylate  (cytosol)
   KEGG R03314

6. L-Proline:NADP+ 5-oxidoreductase, EC 1.5.1.2
   NADP + L-Proline <-> NADPH + 2 H+ + 1-Pyrroline-5-carboxylate  (cytosol)
   Genes: FLUTA_RS17665
   KEGG R01251

7. L-Proline:NAD+ 5-oxidoreductase, EC 1.5.1.2
   NAD + L-Proline <-> NADH + 2 H+ + 1-Pyrroline-5-carboxylate  (cytosol)
   Genes: FLUTA_RS17665
   KEGG R01248

8. L-Glutamate 5-semialdehyde:NAD+ oxidoreductase, EC 1.2.1.88, 1.5.1.12
   H2O + NAD + L-Glutamate5-semialdehyde -> NADH + L-Glutamate + 2 H+  (cytosol)
   Genes: FLUTA_RS12030
   KEGG R00245

9. Carbamoyl-phosphate:L-ornithine carbamoyltransferase, EC 2.1.3.3
   Ornithine + Carbamoylphosphate -> Phosphate + H+ + Citrulline  (cytosol)
   KEGG R01398

10. 4-Aminobutyraldehyde:NAD+ oxidoreductase, EC 1.2.1.3
   H2O + NADP + 4-Aminobutanal -> NADPH + 2 H+ + GABA  (cytosol)
   Genes: FLUTA_RS09645 and FLUTA_RS06005 and FLUTA_RS15435 and FLUTA_RS09640
   KEGG R01986

11. 4-aminobutanal:NAD+ 1-oxidoreductase, EC 1.2.1.-, 1.2.1.19, 1.2.1.3
   H2O + NAD + 4-Aminobutanal -> NADH + 2 H+ + GABA  (cytosol)
   Genes: FLUTA_RS09645 and FLUTA_RS06005 and FLUTA_RS15435 and FLUTA_RS09640
   KEGG R02549

Subsystem: Arginine and proline metabolism